One subsystem of Lactobacillus johnsonii strain UBA1155 (Tjmoutinho/Lactobacillus), a genome-scale metabolic model of Lactobacillus johnsonii: 3 reactions and 2 genes.
The model file names no subsystems; reactions are grouped by the subsystem or pathway that their identifiers have in BiGG, VMH, KEGG or MetaCyc, so a group may be only a fragment of its pathway.

reaction | equation | compartment | EC | gene rule | PMID
glutamate racemase | L-Glutamate <-> D-Glutamate | cytosol | 5.1.1.3 | 33959_._345_._peg_._1261 | -
UDP-N-acetylmuramoyl-L-alanine:D-glutamate ligase(ADP-forming) | ATP + D-Glutamate + UDP-N-acetylmuramoyl-L-alanine -> ADP + Phosphate + H+ + UDP-N-acetylmuramoyl-L-alanyl-D-glutamate | cytosol | 6.3.2.9 | 33959_._345_._peg_._27 | -
UDP-N-acetylmuramate:L-alanine ligase (ADP-forming) | ATP + L-Alanine + UDP-MurNAc -> ADP + Phosphate + H+ + UDP-N-acetylmuramoyl-L-alanine | cytosol | 6.3.2.8 | - | -

Subsystem: D-Glutamine and D-glutamate metabolism